GCF_000011065.1-checkpoint (canc1993/cheshire-gapfilling): Pentose phosphate pathway
Organism: an organism or community that the file does not name
13 reactions and 14 genes.
The model file names no subsystems; reactions are grouped by the subsystem or pathway that their identifiers have in BiGG, VMH, KEGG or MetaCyc, so a group may be only a fragment of its pathway.

reaction | equation | compartment | EC | gene rule | PMID
EDA: 2-dehydro-3-deoxy-phosphogluconate aldolase | 2-Dehydro-3-deoxy-D-gluconate 6-phosphate → Glyceraldehyde 3-phosphate + Pyruvate | cytosol | 4.1.2.55 | - | -
TALA: Transaldolase | Glyceraldehyde 3-phosphate + Sedoheptulose 7-phosphate ⇌ D-Erythrose 4-phosphate + D-Fructose 6-phosphate | cytosol | 2.2.1.2 | NP_810571.1 | -
FBA3: Sedoheptulose 1,7-bisphosphate D-glyceraldehyde-3-phosphate-lyase | Sedoheptulose 1,7-bisphosphate ⇌ Dihydroxyacetone phosphate + D-Erythrose 4-phosphate | cytosol | 4.1.2.13 | NP_810604.1 | -
TKT2: Transketolase | D-Erythrose 4-phosphate + D-Xylulose 5-phosphate ⇌ D-Fructose 6-phosphate + Glyceraldehyde 3-phosphate | cytosol | 2.2.1.1 | NP_809260.1 | -
TKT1: Transketolase | Alpha-D-Ribose 5-phosphate + D-Xylulose 5-phosphate ⇌ Glyceraldehyde 3-phosphate + Sedoheptulose 7-phosphate | cytosol | 2.2.1.1 | NP_809260.1 | -
PFK_3: Phosphofructokinase (s7p) | ATP + Sedoheptulose 7-phosphate → ADP + H+ + Sedoheptulose 1,7-bisphosphate | cytosol | 2.7.1.11 | G_NP_810015_1 or NP_810975.1 or NP_812268.1 | -
G6PDH2r: Glucose 6-phosphate dehydrogenase | D-Glucose 6-phosphate + NADP+ ⇌ 6-phospho-D-glucono-1,5-lactone + H+ + NADPH | cytosol | 1.1.1.49 | NP_810134.1 | -
PGL: 6-phosphogluconolactonase | 6-phospho-D-glucono-1,5-lactone + H2O → 6-Phospho-D-gluconate + H+ | cytosol | 3.1.1.31 | G_NP_810133_1 or NP_813310.1 | -
GND: Phosphogluconate dehydrogenase | 6-Phospho-D-gluconate + NADP+ → CO2 + NADPH + D-Ribulose 5-phosphate | cytosol | 1.1.1.44 | NP_810135.1 | -
RPE: Ribulose 5-phosphate 3-epimerase | D-Ribulose 5-phosphate ⇌ D-Xylulose 5-phosphate | cytosol | 5.1.3.1 | NP_812857.1 | -
RPI: Ribose-5-phosphate isomerase | Alpha-D-Ribose 5-phosphate ⇌ D-Ribulose 5-phosphate | cytosol | 5.3.1.6 | G_NP_809259_1 or NP_810899.1 | -
G6PI: Glucose 6 phosphate isomerase | D-Glucose 6-phosphate ⇌ Beta D glucose 6 phosphate | cytosol | 5.3.1.9 | NP_811037.1 | -
G6PBDH: Beta-D-Glucose-6-phosphate NADP+ 1-oxoreductase | NADP+ + Beta D glucose 6 phosphate → 6-phospho-D-glucono-1,5-lactone + H+ + NADPH | cytosol | 1.1.1.49 | NP_810134.1 | -